Fatty acid degradation - Legionella pneumophila Lens (serogroup 1)
KEGG pathway lpf00071
Organism: Legionella pneumophila Lens (serogroup 1) (Prokaryotes > Bacteria > other Gammaproteobacteria > Legionella)
The steps and any description are KEGG's general ones. This genome's genes are matched to them by orthology.
Class: Metabolism > Lipid metabolism

beta-Oxidation (module M00087, complete in this genome):
1) Palmitoyl-CoA => trans-Hexadec-2-enoyl-CoA. Palmitoyl-CoA + FAD <=> trans-Hexadec-2-enoyl-CoA + FADH2 (R01279, EC 1.3.99.-). Catalysed by acyl-CoA dehydrogenase: lpl1690.
2) trans-Hexadec-2-enoyl-CoA <=> (S)-3-Hydroxyhexadecanoyl-CoA. (S)-3-Hydroxyhexadecanoyl-CoA <=> trans-Hexadec-2-enoyl-CoA + H2O (R04738, EC 4.2.1.17). Catalysed by 3-hydroxyacyl-CoA dehydrogenase / enoyl-CoA hydratase / 3-hydroxybutyryl-CoA epimerase: lpl1429.
3) (S)-3-Hydroxyhexadecanoyl-CoA <=> 3-Oxopalmitoyl-CoA. (S)-3-Hydroxyhexadecanoyl-CoA + NAD+ <=> 3-Oxopalmitoyl-CoA + NADH + H+ (R04737, EC 1.1.1.35). Catalysed by 3-hydroxyacyl-CoA dehydrogenase / enoyl-CoA hydratase / 3-hydroxybutyryl-CoA epimerase: lpl1429; 3-hydroxyacyl-CoA dehydrogenase: lpl1305.
4) 3-Oxopalmitoyl-CoA <=> Tetradecanoyl-CoA + Acetyl-CoA. Tetradecanoyl-CoA + Acetyl-CoA <=> CoA + 3-Oxopalmitoyl-CoA (R03991, EC 2.3.1.16). Catalysed by acetyl-CoA acyltransferase: fadA (lpl1306).
5) Tetradecanoyl-CoA => trans-Tetradec-2-enoyl-CoA. Tetradecanoyl-CoA + FAD <=> trans-Tetradec-2-enoyl-CoA + FADH2 (R03990, EC 1.3.99.-). Catalysed by acyl-CoA dehydrogenase: lpl1690.
6) trans-Tetradec-2-enoyl-CoA <=> (S)-3-Hydroxytetradecanoyl-CoA. (S)-3-Hydroxytetradecanoyl-CoA <=> trans-Tetradec-2-enoyl-CoA + H2O (R04740, EC 4.2.1.17). Catalysed by 3-hydroxyacyl-CoA dehydrogenase / enoyl-CoA hydratase / 3-hydroxybutyryl-CoA epimerase: lpl1429.
7) (S)-3-Hydroxytetradecanoyl-CoA <=> 3-Oxotetradecanoyl-CoA. (S)-3-Hydroxytetradecanoyl-CoA + NAD+ <=> 3-Oxotetradecanoyl-CoA + NADH (R04739, EC 1.1.1.35). Catalysed by 3-hydroxyacyl-CoA dehydrogenase / enoyl-CoA hydratase / 3-hydroxybutyryl-CoA epimerase: lpl1429; 3-hydroxyacyl-CoA dehydrogenase: lpl1305.
8) 3-Oxotetradecanoyl-CoA <=> Lauroyl-CoA + Acetyl-CoA. Lauroyl-CoA + Acetyl-CoA <=> CoA + 3-Oxotetradecanoyl-CoA (R03858, EC 2.3.1.16). Catalysed by acetyl-CoA acyltransferase: fadA.
9) Lauroyl-CoA => 2-trans-Dodecenoyl-CoA. Lauroyl-CoA + FAD <=> 2-trans-Dodecenoyl-CoA + FADH2 (R03857, EC 1.3.99.-). Catalysed by acyl-CoA dehydrogenase: lpl1690.
10) 2-trans-Dodecenoyl-CoA <=> (S)-3-Hydroxydodecanoyl-CoA. (S)-3-Hydroxydodecanoyl-CoA <=> 2-trans-Dodecenoyl-CoA + H2O (R04170, EC 4.2.1.17). Catalysed by 3-hydroxyacyl-CoA dehydrogenase / enoyl-CoA hydratase / 3-hydroxybutyryl-CoA epimerase: lpl1429.
11) (S)-3-Hydroxydodecanoyl-CoA <=> 3-Oxododecanoyl-CoA. (S)-3-Hydroxydodecanoyl-CoA + NAD+ <=> 3-Oxododecanoyl-CoA + NADH + H+ (R04741, EC 1.1.1.35). Catalysed by 3-hydroxyacyl-CoA dehydrogenase / enoyl-CoA hydratase / 3-hydroxybutyryl-CoA epimerase: lpl1429; 3-hydroxyacyl-CoA dehydrogenase: lpl1305.
12) 3-Oxododecanoyl-CoA <=> Decanoyl-CoA + Acetyl-CoA. Decanoyl-CoA + Acetyl-CoA <=> CoA + 3-Oxododecanoyl-CoA (R04742, EC 2.3.1.16). Catalysed by acetyl-CoA acyltransferase: fadA.
13) Decanoyl-CoA => trans-Dec-2-enoyl-CoA. Decanoyl-CoA + FAD <=> trans-Dec-2-enoyl-CoA + FADH2 (R04754, EC 1.3.99.-). Catalysed by acyl-CoA dehydrogenase: lpl1690.
14) trans-Dec-2-enoyl-CoA <=> (S)-Hydroxydecanoyl-CoA. (S)-Hydroxydecanoyl-CoA <=> trans-Dec-2-enoyl-CoA + H2O (R04744, EC 4.2.1.17). Catalysed by 3-hydroxyacyl-CoA dehydrogenase / enoyl-CoA hydratase / 3-hydroxybutyryl-CoA epimerase: lpl1429.
15) (S)-Hydroxydecanoyl-CoA <=> 3-Oxodecanoyl-CoA. (S)-Hydroxydecanoyl-CoA + NAD+ <=> 3-Oxodecanoyl-CoA + NADH + H+ (R04743, EC 1.1.1.35). Catalysed by 3-hydroxyacyl-CoA dehydrogenase: lpl1305.
16) 3-Oxodecanoyl-CoA <=> Octanoyl-CoA + Acetyl-CoA. Octanoyl-CoA + Acetyl-CoA <=> CoA + 3-Oxodecanoyl-CoA (R03778, EC 2.3.1.16). Catalysed by acetyl-CoA acyltransferase: fadA.
17) Octanoyl-CoA => trans-Oct-2-enoyl-CoA. Octanoyl-CoA + FAD <=> trans-Oct-2-enoyl-CoA + FADH2 (R03777, EC 1.3.99.-). Catalysed by acyl-CoA dehydrogenase: lpl1690.
18) trans-Oct-2-enoyl-CoA <=> (S)-3-Hydroxyoctanoyl-CoA. (S)-3-Hydroxyoctanoyl-CoA <=> trans-Oct-2-enoyl-CoA + H2O (R04746, EC 4.2.1.17). Catalysed by 3-hydroxyacyl-CoA dehydrogenase / enoyl-CoA hydratase / 3-hydroxybutyryl-CoA epimerase: lpl1429.
19) (S)-3-Hydroxyoctanoyl-CoA <=> 3-Oxooctanoyl-CoA. (S)-3-Hydroxyoctanoyl-CoA + NAD+ <=> 3-Oxooctanoyl-CoA + NADH + H+ (R04745, EC 1.1.1.35). Catalysed by 3-hydroxyacyl-CoA dehydrogenase / enoyl-CoA hydratase / 3-hydroxybutyryl-CoA epimerase: lpl1429; 3-hydroxyacyl-CoA dehydrogenase: lpl1305.
20) 3-Oxooctanoyl-CoA <=> Hexanoyl-CoA + Acetyl-CoA. Hexanoyl-CoA + Acetyl-CoA <=> CoA + 3-Oxooctanoyl-CoA (R04747, EC 2.3.1.16). Catalysed by acetyl-CoA acyltransferase: fadA.
21) Hexanoyl-CoA => trans-Hex-2-enoyl-CoA. Hexanoyl-CoA + FAD <=> trans-Hex-2-enoyl-CoA + FADH2 (R04751, EC 1.3.8.1, 1.3.99.-). Catalysed by butyryl-CoA dehydrogenase: lpl0900; acyl-CoA dehydrogenase: lpl1690.
22) trans-Hex-2-enoyl-CoA <=> (S)-Hydroxyhexanoyl-CoA. (S)-Hydroxyhexanoyl-CoA <=> trans-Hex-2-enoyl-CoA + H2O (R04749, EC 4.2.1.17). Catalysed by 3-hydroxyacyl-CoA dehydrogenase / enoyl-CoA hydratase / 3-hydroxybutyryl-CoA epimerase: lpl1429.
23) (S)-Hydroxyhexanoyl-CoA <=> 3-Oxohexanoyl-CoA. (S)-Hydroxyhexanoyl-CoA + NAD+ <=> 3-Oxohexanoyl-CoA + NADH + H+ (R04748, EC 1.1.1.35). Catalysed by 3-hydroxyacyl-CoA dehydrogenase / enoyl-CoA hydratase / 3-hydroxybutyryl-CoA epimerase: lpl1429; 3-hydroxyacyl-CoA dehydrogenase: lpl1305.
24) 3-Oxohexanoyl-CoA <=> Butanoyl-CoA + Acetyl-CoA. Acetyl-CoA + Butanoyl-CoA <=> CoA + 3-Oxohexanoyl-CoA (R01177, EC 2.3.1.16, 2.3.1.9). Catalysed by acetyl-CoA C-acetyltransferase: lpl1789, lpl1428; acetyl-CoA acyltransferase: fadA.
25) Butanoyl-CoA => Crotonoyl-CoA. Butanoyl-CoA + FAD <=> FADH2 + Crotonoyl-CoA (R01175, EC 1.3.8.1, 1.3.99.-). Catalysed by butyryl-CoA dehydrogenase: lpl0900; acyl-CoA dehydrogenase: lpl1690.
26) Crotonoyl-CoA <=> (S)-3-Hydroxybutanoyl-CoA. (S)-3-Hydroxybutanoyl-CoA <=> Crotonoyl-CoA + H2O (R03026, EC 4.2.1.17). Catalysed by 3-hydroxyacyl-CoA dehydrogenase / enoyl-CoA hydratase / 3-hydroxybutyryl-CoA epimerase: lpl1429.
27) (S)-3-Hydroxybutanoyl-CoA <=> Acetoacetyl-CoA. (S)-3-Hydroxybutanoyl-CoA + NAD+ <=> Acetoacetyl-CoA + NADH + H+ (R01975, EC 1.1.1.35). Catalysed by 3-hydroxyacyl-CoA dehydrogenase / enoyl-CoA hydratase / 3-hydroxybutyryl-CoA epimerase: lpl1429; 3-hydroxyacyl-CoA dehydrogenase: lpl1305.
28) Acetoacetyl-CoA <=> Acetyl-CoA. 2 Acetyl-CoA <=> CoA + Acetoacetyl-CoA (R00238, EC 2.3.1.16, 2.3.1.9). Catalysed by acetyl-CoA C-acetyltransferase: lpl1789, lpl1428; acetyl-CoA acyltransferase: fadA.

Further reactions:
- Hexadecanoic acid <=> Palmitoyl-CoA. ATP + Hexadecanoic acid + CoA <=> AMP + Palmitoyl-CoA + Diphosphate (R01280, EC 6.2.1.3). Catalysed by long-chain-fatty-acid---CoA ligase: lpl1133, fadD_lidS (lpl1472), lpl2155, lpl0982.
- (S)-3-Hydroxybutanoyl-CoA <=> (R)-3-Hydroxybutanoyl-CoA (R03276, EC 5.1.2.3). Catalysed by 3-hydroxyacyl-CoA dehydrogenase / enoyl-CoA hydratase / 3-hydroxybutyryl-CoA epimerase: lpl1429.
- Acyl-carrier protein + Long-chain fatty acid <=> Long-chain acyl-[acyl-carrier protein]. ATP + Long-chain fatty acid + Acyl-carrier protein <=> AMP + Diphosphate + Long-chain acyl-[acyl-carrier protein] (R01406, EC 6.2.1.20). Catalysed by acyl-[acyl-carrier-protein]-phospholipid O-acyltransferase / long-chain-fatty-acid--[acyl-carrier-protein] ligase: lpl0631.
- Glutaryl-CoA => Crotonoyl-CoA. Glutaryl-CoA + FAD <=> FADH2 + Crotonoyl-CoA + CO2 (R02487, EC 1.3.8.6). Catalysed by glutaryl-CoA dehydrogenase: gcdH (lpl2502).
- Primary alcohol <=> Aldehyde. Primary alcohol + NAD+ <=> Aldehyde + NADH + H+ (R00623, EC 1.1.1.1). Catalysed by alcohol dehydrogenase, propanol-preferring: lpl2413.
- Fatty acid => omega-Hydroxy fatty acid. Fatty acid + Oxygen + 2 Reduced rubredoxin + 2 H+ <=> omega-Hydroxy fatty acid + 2 Oxidized rubredoxin + H2O (R01347, EC 1.14.15.3). Catalysed by alkane 1-monooxygenase: lpl2925.
- Reduced rubredoxin + Alkane => Primary alcohol + Oxidized rubredoxin. Alkane + 2 Reduced rubredoxin + Oxygen + 2 H+ <=> 2 Oxidized rubredoxin + Primary alcohol + H2O (R02281, EC 1.14.15.3). Catalysed by alkane 1-monooxygenase: lpl2925.

Modules complete in this genome:
- beta-Oxidation, acyl-CoA synthesis (M00086)
- beta-Oxidation (M00087)
